folate transformations I in an organism or community that the file does not name
Subsystem of C_beijerinckii_791 (DriesClose/Validation-PaRMMoSaHN), a genome-scale metabolic model of an organism or community that the file does not name. It holds 9 reactions and 5 genes.

1. 5,10-methylenetetrahydrofolate:NADP+ oxidoreductase, EC 1.5.1.5
   NADP + 5-10-Methylenetetrahydrofolate <-> NADPH + 5-10-Methenyltetrahydrofolate  (cytosol)
   Genes: HFBJIN_08775

2. 5,10-Methenyltetrahydrofolate 5-hydrolase(decyclizing), EC 3.5.4.9
   H2O + 5-10-Methenyltetrahydrofolate <-> H+ + 10-Formyltetrahydrofolate  (cytosol)
   Genes: HFBJIN_08775

3. 5-methyltetrahydrofolate:NADP+ oxidoreductase, EC 1.5.1.20, 1.1.1.171
   H+ + NADPH + 5-10-Methylenetetrahydrofolate -> NADP + 5-Methyltetrahydrofolate  (cytosol)
   Genes: HFBJIN_09445

4. 5-Methyltetrahydrofolate:L-homocysteine S-methyltransferase, EC 2.1.1.13
   Homocysteine + 5-Methyltetrahydrofolate -> L-Methionine + Tetrahydrofolate  (cytosol)
   Genes: HFBJIN_16100

5. Formate:tetrahydrofolate ligase (ADP-forming), EC 6.3.4.3
   ATP + Formate + Tetrahydrofolate -> Phosphate + ADP + 10-Formyltetrahydrofolate  (cytosol)
   Genes: HFBJIN_00610

6. 5,10-Methylenetetrahydrofolate:glycine hydroxymethyltransferase, EC 2.1.2.1
   H2O + Glycine + 5-10-Methylenetetrahydrofolate <-> L-Serine + Tetrahydrofolate  (cytosol)
   Genes: HFBJIN_09645

7. 5,10-methylenetetrahydromethanopterin:glycine hydroxymethyltransferase, EC 2.1.2.1
   L-Serine + H4MPT -> H2O + Glycine + 5,10-Methylenetetrahydromethanopterin  (cytosol)
   Genes: HFBJIN_09645

8. 5-methyltetrahydrofolate:NAD+ oxidoreductase, EC 1.5.1.20, 1.1.1.171
   H+ + NADH + 5-10-Methylenetetrahydrofolate -> NAD + 5-Methyltetrahydrofolate  (cytosol)
   Genes: HFBJIN_09445

9. 5-methyltetrahydropteroyltri-L-glutamate:L-selenohomocysteine Se-methyltransferase, EC 2.1.1.13
   5-Methyltetrahydropteroyltri-L-glutamate + Selenohomocysteine <-> Tetrahydropteroyltri-L-glutamate + Selenomethionine  (cytosol)
   Genes: HFBJIN_16100